# De Novo Triacylglycerol Biosynthesis TG(24:0/22:1(13Z)/20:4(8Z,11Z,14Z,17Z)) (SMP0020362, PW021237)

Organism: Homo sapiens
Category: Metabolic

## Summary
A triglyceride (TG, triacylglycerol, TAG, or triacylglyceride) is an ester derived from glycerol and three fatty acids. Triglycerides are the main constituents of body fat in humans and other animals, as well as vegetable fat. They are also present in the blood to enable the bidirectional transference of adipose fat and blood glucose from the liver, and are a major component of human skin oils. (Wikipedia) De novo biosynthesis of triglycerides is also known as the phosphatidic acid pathway, and it is mainly associated with the liver and adipose tissue. All membrane-localized enzymes are coloured dark green in the image. First, dihydroxyacetone phosphate (or glycerone phosphate) from glycolysis is used by the cytosolic enzyme glycerol-3-phosphate dehydrogenase [NAD(+)] to synthesize sn-glycerol 3-phosphate. Second, the mitochondrial outer membrane enzyme glycerol-3-phosphate acyltransferase esterifies an acyl-group to the sn-1 position of sn-glycerol 3-phosphate to form 1-acyl-sn-glycerol 3-phosphate (lysophosphatidic acid or LPA). The next three steps are localized to the endoplasmic reticulum membrane. The enzyme 1-acyl-sn-glycerol-3-phosphate acyltransferase converts LPA into phosphatidic acid (1,2-diacyl-sn-glycerol 3-phosphate) by esterifying an acyl-group to the sn-2 position of the glycerol backbone. Next, magnesium-dependent phosphatidate phosphatase catalyzes the conversion of phosphatidic acid into diacylglycerol. Last, the enzyme diacylglycerol O-acyltransferase synthesizes triacylglycerol from diacylglycerol and a fatty acyl-CoA.

## Proteins
Glycerol-3-phosphate acyltransferase 1, mitochondrial (GPAM, Q9HCL2); Glycerol-3-phosphate dehydrogenase [NAD(+)], cytoplasmic (GPD1, P21695); 1-acyl-sn-glycerol-3-phosphate acyltransferase alpha (AGPAT1, Q99943); Diacylglycerol O-acyltransferase 1 (DGAT1, O75907); Phosphatidate phosphatase LPIN1 (LPIN1, Q14693)

## Metabolites
Coenzyme A; DG(24:0/22:1(13Z)/0:0); Dihydroxyacetone phosphate; Eicosatetraenoyl-CoA; Erucoyl-CoA; Glycerol 3-phosphate; Hydrogen Ion; LPA(24:0/0:0); NAD; NADH; PA(24:0/22:1(13Z)); Phosphate; TG(24:0/22:1(13Z)/20:4(8Z,11Z,14Z,17Z)); Tetracosanoyl-CoA; Water

## Steps
1. NADH + Dihydroxyacetone phosphate + Hydrogen Ion => NAD + Glycerol 3-phosphate; enzyme: Glycerol-3-phosphate dehydrogenase [NAD(+)], cytoplasmic (GPD1)
2. Tetracosanoyl-CoA + Glycerol 3-phosphate => Coenzyme A + LPA(24:0/0:0); enzyme: Glycerol-3-phosphate acyltransferase 1, mitochondrial (GPAM)
3. LPA(24:0/0:0) + Erucoyl-CoA => Coenzyme A + PA(24:0/22:1(13Z)); enzyme: 1-acyl-sn-glycerol-3-phosphate acyltransferase alpha (AGPAT1)
4. Water + PA(24:0/22:1(13Z)) => DG(24:0/22:1(13Z)/0:0) + Phosphate; enzyme: Phosphatidate phosphatase LPIN1 (LPIN1)
5. DG(24:0/22:1(13Z)/0:0) + Eicosatetraenoyl-CoA => TG(24:0/22:1(13Z)/20:4(8Z,11Z,14Z,17Z)) + Coenzyme A; enzyme: Diacylglycerol O-acyltransferase 1 (DGAT1)

## Linked pathways
Glycolysis via Dihydroxyacetone phosphate

## References
PMID 18238778, PMID 21873652, PMID 16214399, PMID 8944226, PMID 24549054, PMID 7772607, PMID 14702039, PMID 17974005